factor 430 biosynthesis in an organism or community that the file does not name
Subsystem of Leptolyngbya_sp.O-77 (paromita98/RECONSTRUCTION-OF-GENOME-SCALE-METABOLIC-MODEL), a genome-scale metabolic model of an organism or community that the file does not name. It holds 3 reactions and 2 genes.

1. S-Adenosyl-L-methionine:uroporphyrin-III C-methyltransferase, EC 2.1.1.107
   2 S-Adenosyl-L-methionine + UroporphyrinogenIII <-> H+ + 2 S-Adenosyl-homocysteine + Precorrin 2  (cytosol)
   Genes: NZ_AP017367_1_1791877_1792602 or NZ_AP017367_1_276221_276928

2. S-adenosyl-L-methionine:uroporphyrinogen-III C-methyltransferase, EC 2.1.1.107
   S-Adenosyl-L-methionine + UroporphyrinogenIII <-> H+ + S-Adenosyl-homocysteine + Precorrin 1  (cytosol)
   Genes: NZ_AP017367_1_1791877_1792602 or NZ_AP017367_1_276221_276928

3. S-adenosyl-L-methionine:precorrin-1 C-methyltransferase, EC 2.1.1.107
   S-Adenosyl-L-methionine + Precorrin 1 <-> S-Adenosyl-homocysteine + Precorrin 2  (cytosol)
   Genes: NZ_AP017367_1_1791877_1792602 or NZ_AP017367_1_276221_276928

Genes: NZ_AP017367_1_1791877_1792602, NZ_AP017367_1_276221_276928